Pathway: Metabolic pathways - Streptomyces alboniger (part 3 of 9)
KEGG pathway salw01100
Organism: Streptomyces alboniger (Prokaryotes > Bacteria > Actinomycetota > Streptomyces)
Derived from the reference map by orthology, which does not show that the pathway is active here.

NAD biosynthesis, aspartate => quinolinate => NAD (module M00115, complete in this genome):
Step 4: Nicotinate D-ribonucleotide <=> Deamino-NAD+. ATP + Nicotinate D-ribonucleotide <=> Diphosphate + Deamino-NAD+ (R03005, EC 2.7.7.18). Catalysed by nicotinate-nucleotide adenylyltransferase: CP975_11695.
Step 5: Deamino-NAD+ <=> NAD+. ATP + Deamino-NAD+ + L-Glutamine + H2O <=> AMP + Diphosphate + NAD+ + L-Glutamate (R00257, EC 6.3.5.1). Catalysed by NAD+ synthase (glutamine-hydrolysing): CP975_09935.

Coenzyme A biosynthesis, pantothenate => CoA (module M00120, complete in this genome):
Step 1: Pantothenate <=> D-4'-Phosphopantothenate. ATP + Pantothenate <=> ADP + D-4'-Phosphopantothenate (R03018, EC 2.7.1.33). Catalysed by type I pantothenate kinase: CP975_21180; type III pantothenate kinase: CP975_19785.
Step 2: D-4'-Phosphopantothenate <=> (R)-4'-Phosphopantothenoyl-L-cysteine. CTP + D-4'-Phosphopantothenate + L-Cysteine <=> CMP + Diphosphate + (R)-4'-Phosphopantothenoyl-L-cysteine (R04231, EC 6.3.2.5). Catalysed by phosphopantothenoylcysteine decarboxylase / phosphopantothenate---cysteine ligase: coaBC (CP975_05475).
Step 3: (R)-4'-Phosphopantothenoyl-L-cysteine <=> Pantetheine 4'-phosphate. (R)-4'-Phosphopantothenoyl-L-cysteine <=> Pantetheine 4'-phosphate + CO2 (R03269, EC 4.1.1.36). Catalysed by phosphopantothenoylcysteine decarboxylase / phosphopantothenate---cysteine ligase: coaBC.
Step 4: Pantetheine 4'-phosphate <=> Dephospho-CoA. ATP + Pantetheine 4'-phosphate <=> Diphosphate + Dephospho-CoA (R03035, EC 2.7.7.3). Catalysed by pantetheine-phosphate adenylyltransferase: CP975_25710.
Step 5: Dephospho-CoA <=> CoA. ATP + Dephospho-CoA <=> ADP + CoA (R00130, EC 2.7.1.24). Catalysed by dephospho-CoA kinase: CP975_08590.

Biotin biosynthesis, pimeloyl-ACP/CoA => biotin (module M00123, complete in this genome):
Step 1: Pimeloyl-[acyl-carrier protein] <=> 8-Amino-7-oxononanoate. Pimeloyl-[acyl-carrier protein] + L-Alanine <=> 8-Amino-7-oxononanoate + Acyl-carrier protein + CO2 (R10124, EC 2.3.1.47). Catalysed by 8-amino-7-oxononanoate synthase: CP975_01830, CP975_02575.
Step 2: New starting compound: Pimeloyl-CoA <=> 8-Amino-7-oxononanoate. Pimeloyl-CoA + L-Alanine <=> 8-Amino-7-oxononanoate + CoA + CO2 (R03210, EC 2.3.1.47). Catalysed by 8-amino-7-oxononanoate synthase: CP975_01830, CP975_02575.
Step 3: 8-Amino-7-oxononanoate <=> 7,8-Diaminononanoate. S-Adenosyl-L-methionine + 8-Amino-7-oxononanoate <=> S-Adenosyl-4-methylthio-2-oxobutanoate + 7,8-Diaminononanoate (R03231, EC 2.6.1.62). Catalysed by adenosylmethionine---8-amino-7-oxononanoate aminotransferase: CP975_01840.
Step 4: 7,8-Diaminononanoate <=> Dethiobiotin. ATP + 7,8-Diaminononanoate + CO2 <=> ADP + Orthophosphate + Dethiobiotin (R03182, EC 6.3.3.3). Catalysed by dethiobiotin synthetase: bioD (CP975_01845).
Step 5: Dethiobiotin <=> Biotin. Dethiobiotin + Sulfur donor + 2 S-Adenosyl-L-methionine + 2 e- + 2 H+ <=> Biotin + 2 L-Methionine + 2 5'-Deoxyadenosine (R01078, EC 2.8.1.6). Catalysed by biotin synthase: bioB (CP975_01835).

Deferoxamine biosynthesis, lysine => deferoxamine E/B (module M01053, complete in this genome):
Step 1: L-Lysine <=> Cadaverine. L-Lysine <=> Cadaverine + CO2 (R00462, EC 4.1.1.18). Catalysed by lysine decarboxylase: CP975_12495.
Step 2: Cadaverine <=> N-Hydroxycadaverine. Cadaverine + FADH2 + Oxygen <=> N-Hydroxycadaverine + FAD + H2O (R13598, EC 1.14.13.-). Catalysed by putrescine/cadaverine/1,3-diaminopropane N-hydroxylase: CP975_08715, CP975_12500.
Step 3: N-Hydroxycadaverine <=> N1-Hydroxy-N1-succinylcadaverine. N-Hydroxycadaverine + Succinyl-CoA <=> N1-Hydroxy-N1-succinylcadaverine + CoA (R13599, EC 2.3.1.-). Catalysed by hydroxycadaverine acyltransferase: CP975_12505.
Step 4: N1-Hydroxy-N1-succinylcadaverine <=> Desferrioxamine G1. 3 N1-Hydroxy-N1-succinylcadaverine + ATP <=> Desferrioxamine G1 + Diphosphate + AMP + H2O (R13601, EC 6.3.2.-). Catalysed by desferrioxamine E synthetase: CP975_12510.
Step 5: Desferrioxamine G1 <=> Desferrioxamine E. Desferrioxamine G1 + ATP <=> Desferrioxamine E + Diphosphate + AMP (R13602, EC 2.3.1.-). Catalysed by desferrioxamine E synthetase: CP975_12510.
Step 6: From the product of step 2: N-Hydroxycadaverine <=> N-Hydroxy-N-acetylcadaverine. N-Hydroxycadaverine + Acetyl-CoA <=> N-Hydroxy-N-acetylcadaverine + CoA (R13600). Catalysed by hydroxycadaverine acyltransferase: CP975_12505.
Step 7: N-Hydroxy-N-acetylcadaverine + N1-Hydroxy-N1-succinylcadaverine <=> Deferoxamine. Reaction R13603. No gene is listed for this step.

Methionine degradation (module M00035, complete in this genome):
Step 1: L-Methionine <=> S-Adenosyl-L-methionine. Orthophosphate + Diphosphate + S-Adenosyl-L-methionine <=> ATP + L-Methionine + H2O (R00177, EC 2.5.1.6). Catalysed by S-adenosylmethionine synthetase: CP975_05470.
Step 2: S-Adenosyl-L-methionine <=> S-Adenosyl-L-homocysteine. S-Adenosyl-L-methionine + DNA cytosine <=> S-Adenosyl-L-homocysteine + 5-Methylcytosine in DNA (R04858, EC 2.1.1.37). Catalysed by DNA (cytosine-5)-methyltransferase 1: CP975_12895, CP975_12900, CP975_18980.
Step 3: S-Adenosyl-L-homocysteine <=> L-Homocysteine. S-Adenosyl-L-homocysteine + H2O <=> Adenosine + L-Homocysteine (R00192, EC 3.13.2.1). Catalysed by adenosylhomocysteinase: CP975_13775.
Step 4: L-Serine + L-Homocysteine <=> L-Cystathionine. L-Serine + L-Homocysteine <=> L-Cystathionine + H2O (R01290, EC 4.2.1.22). Catalysed by cystathionine beta-synthase: CP975_14145, CP975_28155.

Adenine ribonucleotide biosynthesis, IMP => ADP,ATP (module M00049, complete in this genome):
Step 1: IMP <=> N6-(1,2-Dicarboxyethyl)-AMP. GTP + IMP + L-Aspartate <=> GDP + Orthophosphate + N6-(1,2-Dicarboxyethyl)-AMP (R01135, EC 6.3.4.4). Catalysed by adenylosuccinate synthase: CP975_18630.
Step 2: N6-(1,2-Dicarboxyethyl)-AMP <=> AMP. N6-(1,2-Dicarboxyethyl)-AMP <=> Fumarate + AMP (R01083, EC 4.3.2.2). Catalysed by adenylosuccinate lyase: CP975_01895.
Step 3: AMP <=> ADP. ATP + AMP <=> 2 ADP (R00127, EC 2.7.4.3). Catalysed by adenylate kinase: CP975_21105.
Step 4: ADP <=> ATP. ATP + NDP <=> ADP + Nucleoside triphosphate (R00331, EC 2.7.4.6). Catalysed by nucleoside-diphosphate kinase: CP975_11815.

Assimilatory sulfate reduction, sulfate => H2S (module M00176, complete in this genome):
Step 1: Sulfate <=> Adenylyl sulfate. ATP + Sulfate <=> Diphosphate + Adenylyl sulfate (R00529, EC 2.7.7.4). Catalysed by sulfate adenylyltransferase subunit 1: CP975_28555; sulfate adenylyltransferase subunit 2: cysD (CP975_28560).
Step 2: Adenylyl sulfate <=> 3'-Phosphoadenylyl sulfate. ATP + Adenylyl sulfate <=> ADP + 3'-Phosphoadenylyl sulfate (R00509, EC 2.7.1.25). Catalysed by adenylylsulfate kinase: cysC (CP975_28565).
Step 3: 3'-Phosphoadenylyl sulfate <=> Sulfite. Thioredoxin + 3'-Phosphoadenylyl sulfate <=> Thioredoxin disulfide + Sulfite + Adenosine 3',5'-bisphosphate (R02021, EC 1.8.4.8). Catalysed by phosphoadenosine phosphosulfate reductase: CP975_28570.
Step 4: Sulfite <=> Hydrogen sulfide. Hydrogen sulfide + 6 Oxidized ferredoxin + 3 H2O <=> Sulfite + 6 Reduced ferredoxin + 6 H+ (R00859, EC 1.8.7.1). Catalysed by sulfite reductase (ferredoxin): CP975_28580.

Glycine cleavage system (module M00621, complete in this genome):
Step 1: Glycine + Lipoylprotein <=> [Protein]-S8-aminomethyldihydrolipoyllysine + CO2 (R03425, EC 1.4.4.2). Catalysed by glycine cleavage system P protein (glycine dehydrogenase): gcvP (CP975_04925).
Step 2: [Protein]-S8-aminomethyldihydrolipoyllysine + Tetrahydrofolate <=> Dihydrolipoylprotein + 5,10-Methylenetetrahydrofolate + Ammonia (R04125, EC 2.1.2.10). Catalysed by glycine cleavage system T protein (aminomethyltransferase): gcvT (CP975_25080).
Step 3: Dihydrolipoylprotein <=> Lipoylprotein. Dihydrolipoylprotein + NAD+ <=> Lipoylprotein + NADH + H+ (R03815, EC 1.8.1.4). Catalysed by dihydrolipoyl dehydrogenase: lpdA.
Step 4: From the substrate of step 2: Glycine + Tetrahydrofolate <=> Ammonia + 5,10-Methylenetetrahydrofolate. Glycine + Tetrahydrofolate + NAD+ <=> 5,10-Methylenetetrahydrofolate + Ammonia + CO2 + NADH + H+ (R01221, EC 1.4.1.27). Catalysed by glycine cleavage system P protein (glycine dehydrogenase): gcvP; dihydrolipoyl dehydrogenase: lpdA; glycine cleavage system T protein (aminomethyltransferase): gcvT; glycine cleavage system H protein: gcvH (CP975_25075).

Galactose degradation, Leloir pathway, galactose => alpha-D-glucose-1P (module M00632, complete in this genome):
Step 1: D-Galactose <=> alpha-D-Galactose (R10619, EC 5.1.3.3). Catalysed by aldose 1-epimerase: CP975_18550, CP975_30040.
Step 2: alpha-D-Galactose <=> alpha-D-Galactose 1-phosphate. ATP + alpha-D-Galactose <=> ADP + alpha-D-Galactose 1-phosphate (R01092, EC 2.7.1.6). Catalysed by galactokinase: galK (CP975_14440).
Step 3: alpha-D-Galactose 1-phosphate + UDP-glucose <=> UDP-alpha-D-galactose + D-Glucose 1-phosphate. UDP-glucose + alpha-D-Galactose 1-phosphate <=> D-Glucose 1-phosphate + UDP-alpha-D-galactose (R00955, EC 2.7.7.12). Catalysed by UDPglucose--hexose-1-phosphate uridylyltransferase: galT (CP975_14450).
Step 4: UDP-alpha-D-galactose <=> UDP-glucose. UDP-glucose <=> UDP-alpha-D-galactose (R00291, EC 5.1.3.2). Catalysed by UDP-glucose 4-epimerase: galE (CP975_13525), galE (CP975_14445), CP975_20015, galE (CP975_31195).

Leucine biosynthesis, 2-oxoisovalerate => 2-oxoisocaproate (module M00432, complete in this genome):
Step 1: 3-Methyl-2-oxobutanoic acid + Acetyl-CoA <=> alpha-Isopropylmalate. alpha-Isopropylmalate + CoA <=> Acetyl-CoA + 3-Methyl-2-oxobutanoic acid + H2O (R01213, EC 2.3.3.13). Catalysed by 2-isopropylmalate synthase: leuA (CP975_11400), CP975_25450, CP975_33840.
Step 2: alpha-Isopropylmalate => (2R,3S)-3-Isopropylmalate. alpha-Isopropylmalate <=> 2-Isopropylmaleate + H2O (R03968, EC 4.2.1.33). Catalysed by 3-isopropylmalate/(R)-2-methylmalate dehydratase large subunit: leuC (CP975_25620); 3-isopropylmalate/(R)-2-methylmalate dehydratase small subunit: leuD (CP975_25625). Then: (2R,3S)-3-Isopropylmalate <=> 2-Isopropylmaleate + H2O (R04001, EC 4.2.1.33). Catalysed by 3-isopropylmalate/(R)-2-methylmalate dehydratase large subunit: leuC; 3-isopropylmalate/(R)-2-methylmalate dehydratase small subunit: leuD.
Step 3: (2R,3S)-3-Isopropylmalate <=> 4-Methyl-2-oxopentanoate. (2R,3S)-3-Isopropylmalate + NAD+ <=> (2S)-2-Isopropyl-3-oxosuccinate + NADH + H+ (R04426, EC 1.1.1.85). Catalysed by 3-isopropylmalate dehydrogenase: CP975_25400. Then: 4-Methyl-2-oxopentanoate + CO2 <=> (2S)-2-Isopropyl-3-oxosuccinate (R01652). Non-enzymatic.

Lipoic acid biosynthesis, plants and bacteria, octanoyl-ACP => dihydrolipoyl-E2/H (module M00881, complete in this genome):
Step 1: Octanoyl-[acp] <=> [Lipoyl-carrier protein E2]-N6-octanoyl-L-lysine. Octanoyl-[acp] + Lipoyl-carrier protein E2 <=> [Lipoyl-carrier protein E2]-N6-octanoyl-L-lysine + Acyl-carrier protein (R12427, EC 2.3.1.181). Catalysed by lipoyl(octanoyl) transferase: lipB (CP975_09655).
Step 2: [Lipoyl-carrier protein E2]-N6-octanoyl-L-lysine <=> Enzyme N6-(dihydrolipoyl)lysine. [Lipoyl-carrier protein E2]-N6-octanoyl-L-lysine + [Fe-S] cluster scaffold protein carrying a [4Fe-4S]2+ cluster + 2 S-Adenosyl-L-methionine + 2 Reduced [2Fe-2S] ferredoxin + 8 H+ <=> Enzyme N6-(dihydrolipoyl)lysine + [Fe-S] cluster scaffold protein + 2 Hydrogen sulfide + 4 Fe2+ + 2 L-Methionine + 2 5'-Deoxyadenosine + 2 Oxidized [2Fe-2S] ferredoxin (R12423, EC 2.8.1.8). Catalysed by lipoyl synthase: CP975_09660.
Step 3: From the substrate of step 1: Octanoyl-[acp] <=> [Glycine cleavage system H]-N6-octanoyl-L-lysine. Octanoyl-[acp] + Glycine cleavage system H <=> [Glycine cleavage system H]-N6-octanoyl-L-lysine + Acyl-carrier protein (R12428, EC 2.3.1.181). Catalysed by lipoyl(octanoyl) transferase: lipB.
Step 4: [Glycine cleavage system H]-N6-octanoyl-L-lysine <=> Dihydrolipoylprotein. [Glycine cleavage system H]-N6-octanoyl-L-lysine + [Fe-S] cluster scaffold protein carrying a [4Fe-4S]2+ cluster + 2 S-Adenosyl-L-methionine + 2 Reduced [2Fe-2S] ferredoxin + 8 H+ <=> Dihydrolipoylprotein + [Fe-S] cluster scaffold protein + 2 Hydrogen sulfide + 4 Fe2+ + 2 L-Methionine + 2 5'-Deoxyadenosine + 2 Oxidized [2Fe-2S] ferredoxin (R12424, EC 2.8.1.8). Catalysed by lipoyl synthase: CP975_09660.

Proline metabolism (module M00972, complete in this genome):
Step 1: L-Ornithine <=> L-Glutamate 5-semialdehyde. L-Ornithine + 2-Oxoglutarate <=> L-Glutamate 5-semialdehyde + L-Glutamate (R00667, EC 2.6.1.13). Catalysed by ornithine--oxo-acid transaminase: rocD (CP975_21650), CP975_31275.
Step 2: L-Glutamate 5-semialdehyde <=> (S)-1-Pyrroline-5-carboxylate. L-Glutamate 5-semialdehyde <=> (S)-1-Pyrroline-5-carboxylate + H2O (R03314). Non-enzymatic.
Step 3: (S)-1-Pyrroline-5-carboxylate <=> L-Proline. L-Proline + NAD+ <=> (S)-1-Pyrroline-5-carboxylate + NADH + H+ (R01248, EC 1.5.1.2). Catalysed by pyrroline-5-carboxylate reductase: proC (CP975_19965). Alternatively: L-Proline + NADP+ <=> (S)-1-Pyrroline-5-carboxylate + NADPH + H+ (R01251, EC 1.5.1.2). Catalysed by pyrroline-5-carboxylate reductase: proC.
Step 4: L-Proline <=> (S)-1-Pyrroline-5-carboxylate. L-Proline + Quinone <=> (S)-1-Pyrroline-5-carboxylate + Hydroquinone (R01253, EC 1.5.5.2). Catalysed by proline dehydrogenase: CP975_25345.

Serine biosynthesis, glycerate-3P => serine (module M00020, complete in this genome):
Step 1: 3-Phospho-D-glycerate <=> 3-Phosphonooxypyruvate. 3-Phospho-D-glycerate + NAD+ <=> 3-Phosphonooxypyruvate + NADH + H+ (R01513, EC 1.1.1.95). Catalysed by D-3-phosphoglycerate dehydrogenase / 2-oxoglutarate reductase: CP975_25325.
Step 2: 3-Phosphonooxypyruvate <=> O-Phospho-L-serine. O-Phospho-L-serine + 2-Oxoglutarate <=> 3-Phosphonooxypyruvate + L-Glutamate (R04173, EC 2.6.1.52). Catalysed by phosphoserine aminotransferase: serC (CP975_15445).
Step 3: O-Phospho-L-serine <=> L-Serine. O-Phospho-L-serine + H2O <=> L-Serine + Orthophosphate (R00582, EC 3.1.3.3). Catalysed by phosphoserine phosphatase: serB (CP975_07545), CP975_17480.

C10-C20 isoprenoid biosynthesis, bacteria (module M00364, complete in this genome):
Step 1: Dimethylallyl diphosphate + Isopentenyl diphosphate <=> Geranyl diphosphate. Dimethylallyl diphosphate + Isopentenyl diphosphate <=> Diphosphate + Geranyl diphosphate (R01658, EC 2.5.1.1). Catalysed by geranylgeranyl diphosphate synthase, type I: CP975_00795, CP975_23940, CP975_31250, CP975_33280.
Step 2: Geranyl diphosphate + Isopentenyl diphosphate <=> trans,trans-Farnesyl diphosphate. Geranyl diphosphate + Isopentenyl diphosphate <=> Diphosphate + trans,trans-Farnesyl diphosphate (R02003, EC 2.5.1.10). Catalysed by geranylgeranyl diphosphate synthase, type I: CP975_00795, CP975_23940, CP975_31250, CP975_33280.
Step 3: trans,trans-Farnesyl diphosphate + Isopentenyl diphosphate <=> Geranylgeranyl diphosphate. trans,trans-Farnesyl diphosphate + Isopentenyl diphosphate <=> Diphosphate + Geranylgeranyl diphosphate (R02061, EC 2.5.1.29). Catalysed by geranylgeranyl diphosphate synthase, type I: CP975_00795, CP975_23940, CP975_31250, CP975_33280.

Polyamine biosynthesis, arginine => ornithine => putrescine (module M00134, complete in this genome):
Step 1: L-Arginine <=> L-Ornithine. L-Arginine + H2O <=> L-Ornithine + Urea (R00551, EC 3.5.3.1). Catalysed by arginase: CP975_27470. Alternatively: Reaction R13308 (CP975_00390, CP975_10100), as in step 6 of module M00978.
Step 2: L-Ornithine <=> Putrescine. L-Ornithine <=> Putrescine + CO2 (R00670, EC 4.1.1.17). Catalysed by ornithine decarboxylase: CP975_03660.

Proline biosynthesis, glutamate => proline (module M00015, complete in this genome):
Step 1: L-Glutamate <=> L-Glutamyl 5-phosphate. ATP + L-Glutamate <=> ADP + L-Glutamyl 5-phosphate (R00239, EC 2.7.2.11). Catalysed by glutamate 5-kinase: CP975_11730.
Step 2: L-Glutamyl 5-phosphate <=> L-Glutamate 5-semialdehyde. L-Glutamate 5-semialdehyde + Orthophosphate + NADP+ <=> L-Glutamyl 5-phosphate + NADPH + H+ (R03313, EC 1.2.1.41). Catalysed by glutamate-5-semialdehyde dehydrogenase: CP975_11720.
Step 3: L-Glutamate 5-semialdehyde <=> (S)-1-Pyrroline-5-carboxylate. L-Glutamate 5-semialdehyde <=> (S)-1-Pyrroline-5-carboxylate + H2O (R03314). Non-enzymatic.
Step 4: (S)-1-Pyrroline-5-carboxylate <=> L-Proline. Reaction R01251 (proC), as in step 3 of module M00972.

Propanoyl-CoA metabolism, propanoyl-CoA => succinyl-CoA (module M00741, complete in this genome):
Step 1: Propanoyl-CoA <=> (S)-Methylmalonyl-CoA. ATP + Propanoyl-CoA + HCO3- <=> ADP + Orthophosphate + (S)-Methylmalonyl-CoA (R01859, EC 6.4.1.3). Catalysed by propionyl-CoA carboxylase beta subunit: CP975_27375; acetyl-CoA/propionyl-CoA/long-chain acyl-CoA carboxylase, biotin carboxylase, biotin carboxyl carrier protein: CP975_22080, CP975_27385; propionyl-CoA/long-chain acyl-CoA carboxylase carboxyl transferase subunit: CP975_22100; acyl-CoA carboxylase epsilon subunit: CP975_22095.
Step 2: (S)-Methylmalonyl-CoA <=> (R)-Methylmalonyl-CoA. (R)-Methylmalonyl-CoA <=> (S)-Methylmalonyl-CoA (R02765, EC 5.1.99.1). Catalysed by methylmalonyl-CoA/ethylmalonyl-CoA epimerase: mce (CP975_24660).
Step 3: (R)-Methylmalonyl-CoA <=> Succinyl-CoA (R00833, EC 5.4.99.2). Catalysed by methylmalonyl-CoA mutase: CP975_01910, CP975_01915; methylmalonyl-CoA mutase, N-terminal domain: CP975_21825.

Dissimilatory nitrate reduction, nitrate => ammonia (module M00530, complete in this genome):
Step 1: Nitrate <=> Nitrite. Nitrite + Acceptor + H2O <=> Nitrate + Reduced acceptor (R00798, EC 1.7.99.-). Catalysed by assimilatory nitrate reductase electron transfer subunit: CP975_11145; nitrate reductase / nitrite oxidoreductase, alpha subunit: CP975_30465; nitrate reductase / nitrite oxidoreductase, beta subunit: narH (CP975_30460); assimilatory nitrate reductase catalytic subunit: CP975_11080; nitrate reductase gamma subunit: narI (CP975_30450). Alternatively: Nitrate + Hydroquinone <=> Nitrite + Quinone + H2O (R09497, EC 1.7.5.1). Catalysed by nitrate reductase / nitrite oxidoreductase, alpha subunit: CP975_30465; nitrate reductase / nitrite oxidoreductase, beta subunit: narH; nitrate reductase gamma subunit: narI.
Step 2: Nitrite <=> Ammonia. Ammonia + 3 NAD+ + 2 H2O <=> Nitrite + 3 NADH + 3 H+ (R00787, EC 1.7.1.15). Catalysed by nitrite reductase (NADH) large subunit: CP975_11150; nitrite reductase (NADH) small subunit: CP975_11155.

Pyruvate oxidation, pyruvate => acetyl-CoA (module M00307, complete in this genome):
Step 1: Pyruvate + Thiamin diphosphate => 2-(alpha-Hydroxyethyl)thiamine diphosphate. Pyruvate + Thiamin diphosphate <=> 2-(alpha-Hydroxyethyl)thiamine diphosphate + CO2 (R00014, EC 1.2.4.1, 2.2.1.6). Catalysed by pyruvate dehydrogenase E1 component: aceE (CP975_09610), aceE (CP975_10640); acetolactate synthase I/II/III large subunit: CP975_02590, CP975_06670, CP975_12425, CP975_25310; acetolactate synthase I/III small subunit: ilvN.
Step 2: 2-(alpha-Hydroxyethyl)thiamine diphosphate + Enzyme N6-(lipoyl)lysine <=> [Dihydrolipoyllysine-residue acetyltransferase] S-acetyldihydrolipoyllysine + Thiamin diphosphate (R03270, EC 1.2.4.1). Catalysed by pyruvate dehydrogenase E1 component: aceE.
Step 3: [Dihydrolipoyllysine-residue acetyltransferase] S-acetyldihydrolipoyllysine => Acetyl-CoA + Enzyme N6-(dihydrolipoyl)lysine. Acetyl-CoA + Enzyme N6-(dihydrolipoyl)lysine <=> CoA + [Dihydrolipoyllysine-residue acetyltransferase] S-acetyldihydrolipoyllysine (R02569, EC 2.3.1.12). Catalysed by pyruvate dehydrogenase E2 component (dihydrolipoyllysine-residue acetyltransferase): sucB (CP975_09600).
  Alternative to steps 1-3: Pyruvate <=> Acetyl-CoA. Pyruvate + CoA + NAD+ <=> Acetyl-CoA + CO2 + NADH + H+ (R00209, EC 1.2.1.104). Catalysed by pyruvate dehydrogenase E1 component: aceE; dihydrolipoyl dehydrogenase: lpdA; pyruvate dehydrogenase E2 component (dihydrolipoyllysine-residue acetyltransferase): sucB. Alternatively: 2 Reduced ferredoxin + Acetyl-CoA + CO2 + 2 H+ <=> 2 Oxidized ferredoxin + Pyruvate + CoA (R01196, EC 1.2.7.11). Catalysed by 2-oxoglutarate/2-oxoacid ferredoxin oxidoreductase subunit alpha: CP975_20675; 2-oxoglutarate/2-oxoacid ferredoxin oxidoreductase subunit beta: CP975_20670.
Step 4: Enzyme N6-(dihydrolipoyl)lysine <=> Enzyme N6-(lipoyl)lysine. Reaction R07618 (lpdA), as in step 6 of module M00009.

Phosphatidylethanolamine (PE) biosynthesis, PA => PS => PE (module M00093, complete in this genome):
Step 1: Phosphatidate <=> CDP-diacylglycerol. CTP + Phosphatidate <=> Diphosphate + CDP-diacylglycerol (R01799, EC 2.7.7.41). Catalysed by phosphatidate cytidylyltransferase: CP975_25935, CP975_34145.
Step 2: CDP-diacylglycerol <=> Phosphatidylserine. CDP-diacylglycerol + L-Serine <=> CMP + Phosphatidylserine (R01800, EC 2.7.8.8). Catalysed by CDP-diacylglycerol---serine O-phosphatidyltransferase: pssA (CP975_29915).
Step 3: Phosphatidylserine <=> Phosphatidylethanolamine. Phosphatidylserine <=> Phosphatidylethanolamine + CO2 (R02055, EC 4.1.1.65). Catalysed by phosphatidylserine decarboxylase: CP975_29920.

GDP-Man biosynthesis, Fru-6P => GDP-Man (module M01000, complete in this genome):
Step 1: D-Fructose 6-phosphate <=> D-Mannose 6-phosphate. D-Mannose 6-phosphate <=> D-Fructose 6-phosphate (R00772, EC 5.3.1.8). Catalysed by mannose-6-phosphate isomerase: manA (CP975_13790).
Step 2: D-Mannose 6-phosphate <=> D-Mannose 1-phosphate (R01818, EC 5.4.2.8). Catalysed by phosphomannomutase: CP975_13805, CP975_22040; mannose-1-phosphate guanylyltransferase / phosphomannomutase: CP975_04975.
Step 3: D-Mannose 1-phosphate <=> GDP-mannose. GTP + D-Mannose 1-phosphate <=> Diphosphate + GDP-mannose (R00885, EC 2.7.7.13). Catalysed by mannose-1-phosphate guanylyltransferase: CP975_13865; mannose-1-phosphate guanylyltransferase / phosphomannomutase: CP975_04975.

Phosphate acetyltransferase-acetate kinase pathway, acetyl-CoA => acetate (module M00579, complete in this genome):
Step 1: Acetyl-CoA <=> Acetyl phosphate. Acetyl-CoA + Orthophosphate <=> CoA + Acetyl phosphate (R00230, EC 2.3.1.8). Catalysed by phosphate acetyltransferase: CP975_24820.
Step 2: Acetyl phosphate <=> Acetate. ATP + Acetate <=> ADP + Acetyl phosphate (R00315, EC 2.7.2.1). Catalysed by acetate kinase: CP975_24815.

Reductive citrate cycle (Arnon-Buchanan cycle) (module M00173, partly present):
Step 1: Acetyl-CoA <=> Pyruvate. Reaction R01196 (CP975_20675, CP975_20670), as in the alternative to steps 1-3 of module M00307.
Step 2: Pyruvate <=> Phosphoenolpyruvate. ATP + Pyruvate + Orthophosphate <=> AMP + Phosphoenolpyruvate + Diphosphate (R00206, EC 2.7.9.1). Catalysed by pyruvate, orthophosphate dikinase: CP975_11210.
Step 3: Phosphoenolpyruvate <=> Oxaloacetate. Orthophosphate + Oxaloacetate <=> H2O + Phosphoenolpyruvate + CO2 (R00345, EC 4.1.1.31). Catalysed by phosphoenolpyruvate carboxylase: CP975_14390.
Step 4: Oxaloacetate <=> (S)-Malate. Reaction R00342 (CP975_21570), as in step 10 of module M00009.
Step 5: (S)-Malate <=> Fumarate. Reaction R01082 (CP975_22590, CP975_22580), as in step 9 of module M00009.
Step 6: Fumarate <=> Succinate. Reaction R02164 (CP975_21740, CP975_23105, CP975_31945, CP975_21735, CP975_23100, CP975_31950, sdhC, CP975_31940, CP975_21745), as in step 8 of module M00009.
Step 7: Succinate <=> Succinyl-CoA. Reaction R00405 (sucD, CP975_21505), as in step 7 of module M00009.
Step 8: Succinyl-CoA <=> 2-Oxoglutarate. Reaction R01197 (CP975_20675, CP975_20670), as in the alternative to steps 4-5 of module M00009.
Step 9: 2-Oxoglutarate <=> Isocitrate. Reaction R00267 (CP975_06055), as in step 3 of module M00009.
Step 10: Isocitrate <=> cis-Aconitate. Reaction R01900 (acnA), as in step 2 of module M00009.
Step 11: cis-Aconitate <=> Citrate. Reaction R01325 (acnA), as in step 2 of module M00009.
Step 12: Citrate <=> (3S)-Citryl-CoA. Reaction R01322. No gene is listed for this step.
Step 13: (3S)-Citryl-CoA <=> Oxaloacetate + Acetyl-CoA. Reaction R00354. No gene is listed for this step.

Tetrahydrofolate biosynthesis, GTP => THF (module M00126, partly present):
Step 1: GTP <=> Formamidopyrimidine nucleoside triphosphate. GTP + H2O <=> Formamidopyrimidine nucleoside triphosphate (R00428, EC 3.5.4.16). Catalysed by GTP cyclohydrolase IA: folE (CP975_19655).
Step 2: Formamidopyrimidine nucleoside triphosphate <=> 2,5-Diaminopyrimidine nucleoside triphosphate. Formamidopyrimidine nucleoside triphosphate + H2O <=> 2,5-Diaminopyrimidine nucleoside triphosphate + Formate (R05046, EC 3.5.4.16). Catalysed by GTP cyclohydrolase IA: folE.
Step 3: 2,5-Diaminopyrimidine nucleoside triphosphate <=> 2,5-Diamino-6-(5'-triphosphoryl-3',4'-trihydroxy-2'-oxopentyl)-amino-4-oxopyrimidine (R05048, EC 3.5.4.16). Catalysed by GTP cyclohydrolase IA: folE.
Step 4: 2,5-Diamino-6-(5'-triphosphoryl-3',4'-trihydroxy-2'-oxopentyl)-amino-4-oxopyrimidine <=> 7,8-Dihydroneopterin 3'-triphosphate. 7,8-Dihydroneopterin 3'-triphosphate + H2O <=> 2,5-Diamino-6-(5'-triphosphoryl-3',4'-trihydroxy-2'-oxopentyl)-amino-4-oxopyrimidine (R04639, EC 3.5.4.16). Catalysed by GTP cyclohydrolase IA: folE.
Step 5: 7,8-Dihydroneopterin 3'-triphosphate <=> Dihydroneopterin phosphate. Reaction R04638. No gene is listed for this step.
Step 6: Dihydroneopterin phosphate <=> 7,8-Dihydroneopterin. Reaction R04621. No gene is listed for this step.
  Alternative to steps 5-6: 7,8-Dihydroneopterin 3'-triphosphate <=> 7,8-Dihydroneopterin. 7,8-Dihydroneopterin 3'-triphosphate + 3 H2O <=> 7,8-Dihydroneopterin + 3 Orthophosphate (R04620, EC 3.1.3.1). Catalysed by alkaline phosphatase D: CP975_00850, CP975_01965, CP975_09020, CP975_10140.
Step 7: 7,8-Dihydroneopterin <=> 6-(Hydroxymethyl)-7,8-dihydropterin. 7,8-Dihydroneopterin <=> Glycolaldehyde + 6-(Hydroxymethyl)-7,8-dihydropterin (R03504, EC 4.1.2.25). Catalysed by 7,8-dihydroneopterin aldolase/epimerase/oxygenase: folB (CP975_19670).
Step 8: 6-(Hydroxymethyl)-7,8-dihydropterin <=> 6-Hydroxymethyl-7,8-dihydropterin diphosphate. ATP + 6-(Hydroxymethyl)-7,8-dihydropterin <=> AMP + 6-Hydroxymethyl-7,8-dihydropterin diphosphate (R03503, EC 2.7.6.3). Catalysed by 2-amino-4-hydroxy-6-hydroxymethyldihydropteridine diphosphokinase: folK (CP975_19665).
Step 9: From the product of step 7: 6-(Hydroxymethyl)-7,8-dihydropterin <=> Dihydropteroate. 6-(Hydroxymethyl)-7,8-dihydropterin + 4-Aminobenzoate <=> Dihydropteroate + H2O (R03066, EC 2.5.1.15). Catalysed by dihydropteroate synthase: folP (CP975_19680).
Step 10: From the product of step 8: 6-Hydroxymethyl-7,8-dihydropterin diphosphate <=> Dihydropteroate. 6-Hydroxymethyl-7,8-dihydropterin diphosphate + 4-Aminobenzoate <=> Diphosphate + Dihydropteroate (R03067, EC 2.5.1.15). Catalysed by dihydropteroate synthase: folP.
Step 11: Dihydropteroate <=> Dihydrofolate. ATP + Dihydropteroate + L-Glutamate <=> ADP + Orthophosphate + Dihydrofolate (R02237, EC 6.3.2.12, 6.3.2.17). Catalysed by dihydrofolate synthase / folylpolyglutamate synthase: CP975_11825.
Step 12: Dihydrofolate <=> Tetrahydrofolate. Reaction R00936 or R00939. No gene is listed for this step.

Heme biosynthesis, plants and bacteria, glutamate => heme (module M00121, partly present):
Step 1: L-Glutamate <=> L-Glutamyl-tRNA(Glu). tRNA(Glu) + L-Glutamate + ATP <=> L-Glutamyl-tRNA(Glu) + Diphosphate + AMP (R05578, EC 6.1.1.17). Catalysed by glutamyl-tRNA synthetase: CP975_25570.
Step 2: L-Glutamyl-tRNA(Glu) <=> (S)-4-Amino-5-oxopentanoate. Reaction R04109 (CP975_20050), as in step 1 of module M00926.
Step 3: (S)-4-Amino-5-oxopentanoate <=> 5-Aminolevulinate. Reaction R02272 (CP975_03270, hemL), as in step 2 of module M00926.
Step 4: 5-Aminolevulinate <=> Porphobilinogen. Reaction R00036 (hemB), as in step 3 of module M00926.
Step 5: Porphobilinogen <=> Hydroxymethylbilane. Reaction R00084 (CP975_20055, hemC), as in step 4 of module M00926.
Step 6: Hydroxymethylbilane <=> Uroporphyrinogen III. Reaction R03165 (CP975_13355, CP975_20060), as in step 5 of module M00926.
Step 7: Uroporphyrinogen III <=> Coproporphyrinogen III. Reaction R03197 (hemE), as in step 6 of module M00926.
Step 8: Coproporphyrinogen III <=> Protoporphyrinogen IX. Reaction R03220 or R06895. No gene is listed for this step.
Step 9: Protoporphyrinogen IX <=> Protoporphyrin. Protoporphyrinogen IX + 3 Oxygen <=> Protoporphyrin + 3 Hydrogen peroxide (R03222, EC 1.3.3.4). Catalysed by protoporphyrinogen/coproporphyrinogen III oxidase: hemG.
Step 10: Protoporphyrin <=> Heme. Protoporphyrin + Fe2+ <=> Heme + 2 H+ (R00310, EC 4.98.1.1). Catalysed by protoporphyrin/coproporphyrin ferrochelatase: CP975_27015.

Lysine degradation, bacteria, L-lysine => glutarate => succinate/acetyl-CoA (module M00957, partly present):
Step 1: L-Lysine <=> 5-Aminopentanamide. L-Lysine + Oxygen <=> 5-Aminopentanamide + CO2 + H2O (R00449, EC 1.13.12.2). Catalysed by lysine 2-monooxygenase: CP975_05400, CP975_27365.
Step 2: 5-Aminopentanamide <=> 5-Aminopentanoate. 5-Aminopentanamide + H2O <=> 5-Aminopentanoate + Ammonia (R02273, EC 3.5.1.30). Catalysed by 5-aminopentanamidase: CP975_05405.
Step 3: 5-Aminopentanoate <=> 5-Oxopentanoate. 5-Aminopentanoate + 2-Oxoglutarate <=> 5-Oxopentanoate + L-Glutamate (R02274, EC 2.6.1.48). Catalysed by 4-aminobutyrate aminotransferase / (S)-3-amino-2-methylpropionate transaminase / 5-aminovalerate transaminase: gabT (CP975_26195).
Step 4: 5-Oxopentanoate <=> Glutarate. 5-Oxopentanoate + NAD+ + H2O <=> Glutarate + NADH + H+ (R02401, EC 1.2.1.20). Catalysed by succinate-semialdehyde dehydrogenase / glutarate-semialdehyde dehydrogenase: CP975_01065, CP975_21355, CP975_31625.
Step 5: Glutarate + 2-Oxoglutarate <=> (S)-2-Hydroxyglutarate + Succinate. Reaction R12216. No gene is listed for this step.
Step 6: (S)-2-Hydroxyglutarate <=> 2-Oxoglutarate. (S)-2-Hydroxyglutarate + Quinone <=> 2-Oxoglutarate + Hydroquinone (R12217, EC 1.1.5.13). Catalysed by (S)-2-hydroxyglutarate dehydrogenase: CP975_16685.
Step 7: From the product of step 4: Glutarate <=> Glutaryl-CoA. Reaction R13035. No gene is listed for this step.
Step 8: Glutaryl-CoA <=> Crotonoyl-CoA. Glutaryl-CoA + Electron-transferring flavoprotein <=> Crotonoyl-CoA + Reduced electron-transferring flavoprotein + CO2 (R02488, EC 1.3.8.6). Catalysed by glutaryl-CoA dehydrogenase: CP975_07195.
Step 9: Crotonoyl-CoA <=> (S)-3-Hydroxybutanoyl-CoA. Reaction R03026 (CP975_25010, CP975_31080), as in step 26 of module M00087.
Step 10: (S)-3-Hydroxybutanoyl-CoA <=> Acetoacetyl-CoA. Reaction R01975 (CP975_31080), as in step 27 of module M00087.
Step 11: Acetoacetyl-CoA <=> Acetyl-CoA. Reaction R00238 (CP975_14155, CP975_24665, CP975_31075, CP975_32740, CP975_04715, CP975_10345, CP975_10450, CP975_28005, CP975_30860), as in step 28 of module M00087.

Leucine degradation, leucine => acetoacetate + acetyl-CoA (module M00036, partly present):
Step 1: L-Leucine <=> 4-Methyl-2-oxopentanoate. L-Leucine + 2-Oxoglutarate <=> 4-Methyl-2-oxopentanoate + L-Glutamate (R01090, EC 2.6.1.42). Catalysed by branched-chain amino acid aminotransferase: CP975_05830, CP975_25405.
Step 2: 4-Methyl-2-oxopentanoate + Enzyme N6-(lipoyl)lysine => [Dihydrolipoyllysine-residue (2-methylpropanoyl)transferase] S-(3-methylbutanoyl)dihydrolipoyllysine. 4-Methyl-2-oxopentanoate + Thiamin diphosphate <=> 3-Methyl-1-hydroxybutyl-ThPP + CO2 (R07601, EC 1.2.4.4). Catalysed by 2-oxoisovalerate dehydrogenase E1 component subunit alpha: pdhA (CP975_18020), pdhA (CP975_18085); 2-oxoisovalerate dehydrogenase E1 component subunit beta: CP975_18025, CP975_18090. Then: 3-Methyl-1-hydroxybutyl-ThPP + Enzyme N6-(lipoyl)lysine <=> [Dihydrolipoyllysine-residue (2-methylpropanoyl)transferase] S-(3-methylbutanoyl)dihydrolipoyllysine + Thiamin diphosphate (R07602, EC 1.2.4.4). Catalysed by 2-oxoisovalerate dehydrogenase E1 component subunit alpha: pdhA; 2-oxoisovalerate dehydrogenase E1 component subunit beta: CP975_18025, CP975_18090.
